Skeletal Muscle ['T1(81375)'] (ACabbia/tissueModels-distance): Squalene and cholesterol synthesis
Organism: an organism or community that the file does not name
4 reactions and 4 genes.
The model file names no subsystems; reactions are grouped by the subsystem or pathway that their identifiers have in BiGG, VMH, KEGG or MetaCyc, so a group may be only a fragment of its pathway.

1. Desmosterol reductase (DSREDUCr)
   desmosterol + H+ + NADPH(4-) -> cholesterol + NADP(3-)  (endoplasmic reticulum)
   Genes: HGNC:2859

2. mevalonate kinase (atp) cytosol (MEVK1c)
   ATP(4-) + (R)-mevalonate -> (R)-5-phosphonatomevalonate(3-) + ADP(3-) + H+  (cytoplasm)
   Genes: HGNC:7530

3. phosphomevalonate kinase, cytosol (PMEVKc)
   (R)-5-phosphonatomevalonate(3-) + ATP(4-) -> (R)-5-diphosphomevalonic acid + ADP(3-)  (cytoplasm)
   Genes: HGNC:9141

4. diphosphomevalonate decarboxylase, cytosol (DPMVDc)
   (R)-5-diphosphomevalonic acid + ATP(4-) -> ADP(3-) + CO2 + isopentenyl diphosphate(3-) + phosphate  (cytoplasm)
   Genes: HGNC:7529

Genes: HGNC:7529, HGNC:2859, HGNC:7530, HGNC:9141